One subsystem of SRR9206143.asm1 (Gibbons-Lab/2021_microbiome_course_data), a genome-scale metabolic model of an organism or community that the file does not name: 5 reactions and 4 genes.
The model file names no subsystems; reactions are grouped by the subsystem or pathway that their identifiers have in BiGG, VMH, KEGG or MetaCyc, so a group may be only a fragment of its pathway.

reaction | equation | compartment | EC | gene rule | PMID
Alpha-glucuronidase, de-branching xylan | H2O + Xylan (4 backbone units, 1 glcur side chain) ⇌ D-Glucuronate + Xylotetraose | cytosol | - | k141_119_148 | -
Exo-xylosidase | 3 H2O + Xylotetraose ⇌ 4 D-Xylose | cytosol | - | k141_53_28 or k141_72_33 | -
Exo-xylosidase | 2 H2O + Xylotriose ⇌ 3 D-Xylose | cytosol | - | k141_53_28 or k141_72_33 | -
Exo-xylosidase | H2O + Xylobiose ⇌ 2 D-Xylose | cytosol | - | k141_53_28 or k141_72_33 | -
Xylanase (endo-acting) (extracellular) | H2O + Xylan (8 backbone units, 2 glcur side chain) → 2 Xylan (4 backbone units, 1 glcur side chain) | extracellular space | - | k141_119_150 | -

Genes: k141_119_148, k141_53_28, k141_72_33, k141_119_150

Subsystem: Xylan Metabolism